# Glycine, serine and threonine metabolism - Bacillus subtilis BSn5
KEGG pathway bsn00260
Organism: Bacillus subtilis BSn5 (Prokaryotes > Bacteria > Bacilli > Bacillus)
Projected from a reference pathway through KEGG orthologs, so not all of it need apply to this organism.
Only part of this genome's gene assignments is listed here.
Class: Metabolism > Amino acid metabolism

Serine is derived from 3-phospho-D-glycerate, an intermediate of glycolysis, and glycine is derived from serine. Threonine is an essential amino acid, which animals cannot synthesize. In bacteria and plants, threonine is derived from aspartate.

## Threonine biosynthesis, aspartate => homoserine => threonine (module M00018, complete in this genome)
1) L-Aspartate => 4-Phospho-L-aspartate. ATP + L-Aspartate <=> ADP + 4-Phospho-L-aspartate (R00480, EC 2.7.2.4). Catalysed by aspartate kinase: BSn5_05065, BSn5_13500, BSn5_20495.
2) 4-Phospho-L-aspartate => L-Aspartate 4-semialdehyde. L-Aspartate 4-semialdehyde + Orthophosphate + NADP+ <=> 4-Phospho-L-aspartate + NADPH + H+ (R02291, EC 1.2.1.11). Catalysed by aspartate-semialdehyde dehydrogenase: BSn5_20490.
3) L-Aspartate 4-semialdehyde <=> L-Homoserine. L-Homoserine + NAD+ <=> L-Aspartate 4-semialdehyde + NADH + H+ (R01773, EC 1.1.1.3). Catalysed by homoserine dehydrogenase: BSn5_07020. Alternatively: L-Homoserine + NADP+ <=> L-Aspartate 4-semialdehyde + NADPH + H+ (R01775, EC 1.1.1.3). Catalysed by homoserine dehydrogenase: BSn5_07020.
4) L-Homoserine => O-Phospho-L-homoserine. ATP + L-Homoserine <=> ADP + O-Phospho-L-homoserine (R01771, EC 2.7.1.39). Catalysed by homoserine kinase: BSn5_07010.
5) O-Phospho-L-homoserine => L-Threonine. O-Phospho-L-homoserine + H2O <=> L-Threonine + Orthophosphate (R01466, EC 4.2.3.1). Catalysed by threonine synthase: BSn5_07015.

## Betaine biosynthesis, choline => betaine (module M00555, complete in this genome)
1) Choline => Betaine aldehyde. Choline + NAD+ <=> Betaine aldehyde + NADH + H+ (R08557, EC 1.1.1.1). Catalysed by choline dehydrogenase: BSn5_06380. Alternatively: Choline + NADP+ <=> Betaine aldehyde + NADPH + H+ (R08558, EC 1.1.1.1). Catalysed by choline dehydrogenase: BSn5_06380.
2) Betaine aldehyde => Betaine. Betaine aldehyde + NAD+ + H2O <=> Betaine + NADH + 2 H+ (R02565, EC 1.2.1.8). Catalysed by betaine-aldehyde dehydrogenase: BSn5_06385. Alternatively: Betaine aldehyde + NADP+ + H2O <=> Betaine + NADPH + 2 H+ (R02566, EC 1.2.1.8). Catalysed by betaine-aldehyde dehydrogenase: BSn5_06385.

## Serine biosynthesis, glycerate-3P => serine (module M00020, complete in this genome)
1) 3-Phospho-D-glycerate <=> 3-Phosphonooxypyruvate. 3-Phospho-D-glycerate + NAD+ <=> 3-Phosphonooxypyruvate + NADH + H+ (R01513, EC 1.1.1.95). Catalysed by D-3-phosphoglycerate dehydrogenase / 2-oxoglutarate reductase: BSn5_00640, BSn5_02025.
2) 3-Phosphonooxypyruvate <=> O-Phospho-L-serine. O-Phospho-L-serine + 2-Oxoglutarate <=> 3-Phosphonooxypyruvate + L-Glutamate (R04173, EC 2.6.1.52). Catalysed by phosphoserine aminotransferase: BSn5_16885.
3) O-Phospho-L-serine => L-Serine. O-Phospho-L-serine + H2O <=> L-Serine + Orthophosphate (R00582, EC 3.1.3.3). Catalysed by phosphoserine phosphatase: BSn5_05300.

## Glycine cleavage system (module M00621, complete in this genome)
1) Glycine + Lipoylprotein <=> [Protein]-S8-aminomethyldihydrolipoyllysine + CO2 (R03425, EC 1.4.4.2). Catalysed by glycine cleavage system P protein (glycine dehydrogenase) subunit 1: BSn5_02830; glycine cleavage system P protein (glycine dehydrogenase) subunit 2: BSn5_02825.
2) [Protein]-S8-aminomethyldihydrolipoyllysine + Tetrahydrofolate <=> Dihydrolipoylprotein + 5,10-Methylenetetrahydrofolate + Ammonia (R04125, EC 2.1.2.10). Catalysed by glycine cleavage system T protein (aminomethyltransferase): gcvT (BSn5_02835).
3) Dihydrolipoylprotein => Lipoylprotein. Dihydrolipoylprotein + NAD+ <=> Lipoylprotein + NADH + H+ (R03815, EC 1.8.1.4). Catalysed by dihydrolipoyl dehydrogenase: BSn5_02565, acoL (BSn5_15950), BSn5_19380.
4) From the substrate of step 2: Glycine + Tetrahydrofolate => Ammonia + 5,10-Methylenetetrahydrofolate. Glycine + Tetrahydrofolate + NAD+ <=> 5,10-Methylenetetrahydrofolate + Ammonia + CO2 + NADH + H+ (R01221, EC 1.4.1.27). Catalysed by glycine cleavage system P protein (glycine dehydrogenase) subunit 1: BSn5_02830; glycine cleavage system P protein (glycine dehydrogenase) subunit 2: BSn5_02825; dihydrolipoyl dehydrogenase: BSn5_02565, acoL, BSn5_19380; glycine cleavage system T protein (aminomethyltransferase): gcvT; glycine cleavage system H protein: BSn5_07300.

## Further reactions
- Glycine <=> L-Serine. 5,10-Methylenetetrahydrofolate + Glycine + H2O <=> Tetrahydrofolate + L-Serine (R00945, EC 2.1.2.1). Catalysed by glycine hydroxymethyltransferase: glyA (BSn5_09400).
- L-Serine => Pyruvate. L-Serine <=> Pyruvate + Ammonia (R00220, EC 4.3.1.17, 4.3.1.19). Catalysed by L-serine dehydratase: BSn5_20035, BSn5_20040; threonine dehydratase: BSn5_01345.
- L-Cystathionine <=> L-Cysteine. L-Cystathionine + H2O <=> L-Cysteine + Ammonia + 2-Oxobutanoate (R01001, EC 4.4.1.1). Catalysed by cystathionine gamma-lyase / homocysteine desulfhydrase: BSn5_04410.
- Glycine <=> L-2-Amino-3-oxobutanoic acid. Acetyl-CoA + Glycine <=> CoA + L-2-Amino-3-oxobutanoic acid (R00371, EC 2.3.1.29). Catalysed by glycine C-acetyltransferase: BSn5_20610.
- Aminoacetone => Methylglyoxal. Aminoacetone + H2O + Oxygen <=> Methylglyoxal + Ammonia + Hydrogen peroxide (R02529, EC 1.4.3.4). Catalysed by monoamine oxidase: BSn5_00840.
- L-Threonine => 2-Oxobutanoate. L-Threonine <=> 2-Oxobutanoate + Ammonia (R00996, EC 4.3.1.19). Catalysed by threonine dehydratase: BSn5_01345.
- L-Threonine => L-2-Amino-3-oxobutanoic acid. L-Threonine + NAD+ <=> L-2-Amino-3-oxobutanoic acid + NADH + H+ (R01465, EC 1.1.1.103). Catalysed by threonine 3-dehydrogenase: tdh (BSn5_20605).
- L-Serine <=> D-Serine (R00589, EC 5.1.1.10). Catalysed by amino-acid racemase: BSn5_08145.
- D-Serine <=> Pyruvate. D-Serine <=> Pyruvate + Ammonia (R00221, EC 4.3.1.18). Catalysed by D-serine dehydratase: BSn5_02405.
- L-Serine => Phosphatidylserine. CDP-diacylglycerol + L-Serine <=> CMP + Phosphatidylserine (R01800, EC 2.7.8.8). Catalysed by CDP-diacylglycerol---serine O-phosphatidyltransferase: BSn5_12710.
- L-Serine => L-Tryptophan. L-Serine + Indoleglycerol phosphate <=> L-Tryptophan + D-Glyceraldehyde 3-phosphate + H2O (R02722, EC 4.2.1.20). Catalysed by tryptophan synthase alpha chain: trpA (BSn5_01790); tryptophan synthase beta chain: BSn5_01795.
- D-Glycerate <=> Hydroxypyruvate. D-Glycerate + NAD+ <=> Hydroxypyruvate + NADH + H+ (R01388, EC 1.1.1.81). Catalysed by glyoxylate/hydroxypyruvate/2-ketogluconate reductase: BSn5_08270.
- D-Glycerate <=> Hydroxypyruvate. D-Glycerate + NADP+ <=> Hydroxypyruvate + NADPH + H+ (R01392, EC 1.1.1.79, 1.1.1.81). Catalysed by glyoxylate/hydroxypyruvate/2-ketogluconate reductase: BSn5_08270.
- D-Glycerate => 2-Phospho-D-glycerate. D-Glycerate + ATP <=> 2-Phospho-D-glycerate + ADP (R08572, EC 2.7.1.165). Catalysed by glycerate 2-kinase: BSn5_11030.
- 2-Phospho-D-glycerate <=> 3-Phospho-D-glycerate (R01518, EC 5.4.2.12). Catalysed by 2,3-bisphosphoglycerate-independent phosphoglycerate mutase: BSn5_07885.

## Modules complete in this genome
- Serine biosynthesis, glycerate-3P => serine (M00020)
- Threonine biosynthesis, aspartate => homoserine => threonine (M00018)
- Betaine biosynthesis, choline => betaine (M00555)
- Glycine cleavage system (M00621)
